Peroxisome in an organism or community that the file does not name
Subsystem of matlab_r5 (LabFisUFV/lista-GEM), a genome-scale metabolic model of an organism or community that the file does not name. It holds 52 reactions and 18 genes.
The model file names no subsystems; reactions are grouped by the subsystem or pathway that their identifiers have in BiGG, VMH, KEGG or MetaCyc, so a group may be only a fragment of its pathway.

reaction | equation | compartment | EC | gene rule | PMID
r_0100: acetyl-CoA C-acyltransferase (palmitoyl-CoA) | 3-oxooctadecanoyl-CoA + CoA -> acetyl-CoA + palmitoyl-CoA | peroxisome | 2.3.1.16 | ODQ76795.1 or ODQ70042.1 or ODQ74452.1 or ODQ76795.1 or ODQ70042.1 or ODQ73140.1 or ODQ74452.1 or ODQ76795.1 | -
r_0253: carnitine O-acetyltransferase | (R)-carnitine + acetyl-CoA -> CoA + O-acetylcarnitine | peroxisome | 2.3.1.7 | ODQ76496.1 | -
r_0123: acyl-CoA oxidase (hexadecanoyl-CoA) | oxygen + palmitoyl-CoA -> hexadec-2-enoyl-CoA + hydrogen peroxide | peroxisome | 1.3.3.6 | ODQ73567.1 | -
r_0101: acetyl-CoA C-acyltransferase (tetracosanoyl-CoA) | 3-oxohexacosanoyl-CoA + CoA -> acetyl-CoA + tetracosanoyl-CoA | peroxisome | 2.3.1.16 | ODQ76795.1 or ODQ70042.1 or ODQ74452.1 or ODQ76795.1 or ODQ70042.1 or ODQ73140.1 or ODQ74452.1 or ODQ76795.1 | -
r_2241: acyl-CoA oxidase (tetracosanoyl-CoA) | oxygen + tetracosanoyl-CoA -> hydrogen peroxide + trans-tetracos-2-enoyl-CoA | peroxisome | 1.3.3.6 | ODQ73567.1 | -
r_0102: acetyl-CoA C-acyltransferase (myristoyl-CoA) | 3-oxopalmitoyl-CoA + CoA -> acetyl-CoA + myristoyl-CoA | peroxisome | 2.3.1.16 | ODQ76795.1 or ODQ70042.1 or ODQ74452.1 or ODQ76795.1 or ODQ70042.1 or ODQ73140.1 or ODQ74452.1 or ODQ76795.1 | -
r_0125: acyl-CoA oxidase (tetradecanoyl-CoA) | myristoyl-CoA + oxygen -> hydrogen peroxide + trans-tetradec-2-enoyl-CoA | peroxisome | 1.3.3.6 | ODQ73567.1 | -
r_0105: acetyl-CoA C-acyltransferase (lauroyl-CoA) | 3-oxotetradecanoyl-CoA + CoA -> acetyl-CoA + lauroyl-CoA | peroxisome | 2.3.1.16 | ODQ76795.1 or ODQ70042.1 or ODQ74452.1 or ODQ76795.1 or ODQ70042.1 or ODQ73140.1 or ODQ74452.1 or ODQ76795.1 | -
r_0121: acyl-CoA oxidase (dodecanoyl-CoA) | lauroyl-CoA + oxygen -> hydrogen peroxide + trans-dodec-2-enoyl-CoA | peroxisome | 1.3.3.6 | ODQ73567.1 | -
r_0106: acetyl-CoA C-acyltransferase (octanoyl-CoA) | 3-oxodecanoyl-CoA + CoA -> acetyl-CoA + octanoyl-CoA | peroxisome | 2.3.1.16 | ODQ76795.1 or ODQ70042.1 or ODQ74452.1 or ODQ76795.1 or ODQ70042.1 or ODQ73140.1 or ODQ74452.1 or ODQ76795.1 | -
r_2238: acyl-CoA oxidase (octanoyl-CoA) | octanoyl-CoA + oxygen -> hydrogen peroxide + trans-oct-2-enoyl-CoA | peroxisome | 1.3.3.6 | ODQ73567.1 | -
r_0107: acetyl-CoA C-acyltransferase (decanoyl-CoA) | 3-oxolauroyl-CoA + CoA -> acetyl-CoA + decanoyl-CoA | peroxisome | 2.3.1.16 | ODQ76795.1 or ODQ70042.1 or ODQ74452.1 or ODQ76795.1 or ODQ70042.1 or ODQ73140.1 or ODQ74452.1 or ODQ76795.1 | -
r_0120: acyl-CoA oxidase (decanoyl-CoA) | decanoyl-CoA + oxygen -> hydrogen peroxide + trans-dec-2-enoyl-CoA | peroxisome | 1.3.3.6 | ODQ73567.1 | -
r_0122: acyl-CoA oxidase (hexacosanoyl-CoA) | hexacosanoyl-CoA + oxygen -> hydrogen peroxide + trans-hexacos-2-enoyl-CoA | peroxisome | 1.3.3.6 | ODQ73567.1 | -
r_0156: alanine glyoxylate aminotransferase | glyoxylate + L-alanine -> L-glycine + pyruvate | cytoplasm | 2.6.1.44 | ODQ70843.1 | -
r_0252: carnitine O-acetyltransferase | (R)-carnitine + acetyl-CoA -> CoA + O-acetylcarnitine | cytoplasm | 2.3.1.7 | ODQ72430.1 | -
r_0254: carnitine O-acetyltransferase | CoA + O-acetylcarnitine -> (R)-carnitine + acetyl-CoA | mitochondrion | 2.3.1.7 | ODQ76496.1 | -
r_0255: catalase | 2 hydrogen peroxide -> 2 H2O + oxygen | cytoplasm | 1.11.1.6 | ODQ71374.1 or ODQ72377.1 or ODQ73170.1 | -
r_0256: catalase | 2 hydrogen peroxide -> 2 H2O + oxygen | peroxisome | 1.11.1.6 | ODQ71374.1 or ODQ72377.1 or ODQ73170.1 or ODQ73170.1 | -
r_0659: isocitrate dehydrogenase (NADP) | isocitrate + NADP(+) -> 2-oxoglutarate + CO2 + NADPH | cytoplasm | 1.1.1.42 | ODQ71238.1 | -
r_0735: mevalonate kinase (atp) | (R)-mevalonate + ATP -> (R)-5-phosphomevalonic acid + ADP + H+ | cytoplasm | 2.7.1.36 | ODQ69215.1 or ODQ70612.1 or ODQ72613.1 | -
r_0736: mevalonate kinase (ctp) | (R)-mevalonate + CTP -> (R)-5-phosphomevalonic acid + CDP + H+ | cytoplasm | 2.7.1.36 | ODQ69215.1 or ODQ70612.1 or ODQ72613.1 | -
r_0737: mevalonate kinase (gtp) | (R)-mevalonate + GTP -> (R)-5-phosphomevalonic acid + GDP + H+ | cytoplasm | 2.7.1.36 | ODQ69215.1 or ODQ70612.1 or ODQ72613.1 | -
r_0738: mevalonate kinase (UTP) | (R)-mevalonate + UTP -> (R)-5-phosphomevalonic acid + H+ + UDP | cytoplasm | 2.7.1.36 | ODQ69215.1 or ODQ70612.1 or ODQ72613.1 | -
r_0764: NAD diphosphatase | H2O + NAD -> AMP + 2 H+ + NMN | peroxisome | 3.6.1.22 | ODQ76182.1 | -
r_2131: isocitrate dehydrogenase | isocitrate + NADP(+) -> 2-oxoglutarate + CO2 + NADPH | mitochondrion | 1.1.1.42 | ODQ71238.1 | -
r_2242: acyl-CoA oxidase (palmitoleoyl-CoA) | oxygen + palmitoleoyl-CoA(4-) -> hydrogen peroxide + trans-2,cis-9-hexadecadienoyl-CoA | peroxisome | 1.3.3.6 | ODQ73567.1 | -
r_2245: acyl-CoA oxidase (oleoyl-CoA) | oleoyl-CoA + oxygen -> hydrogen peroxide + trans-2,cis-9-octadecadienoyl-CoA | peroxisome | 1.3.3.6 | ODQ73567.1 | -
r_2283: acetyl-CoA C-acyltransferase (acetyl-CoA) | CoA + acetoacetyl-CoA -> 2 acetyl-CoA | peroxisome | 2.3.1.16 | ODQ76795.1 or ODQ70042.1 or ODQ74452.1 or ODQ76795.1 or ODQ70042.1 or ODQ73140.1 or ODQ74452.1 or ODQ76795.1 | -
r_2284: acetyl-CoA C-acyltransferase (butanoyl-CoA) | CoA + 3-oxohexanoyl-CoA -> acetyl-CoA + butanoyl-CoA | peroxisome | 2.3.1.16 | ODQ76795.1 or ODQ70042.1 or ODQ74452.1 or ODQ76795.1 or ODQ70042.1 or ODQ73140.1 or ODQ74452.1 or ODQ76795.1 | -
r_2236: acyl-CoA oxidase (butanoyl-CoA) | oxygen + butanoyl-CoA -> hydrogen peroxide + but-2-enoyl-CoA | peroxisome | 1.3.3.6 | ODQ73567.1 | -
r_2285: acetyl-CoA C-acyltransferase (hexanoyl-CoA) | CoA + 3-oxooctanoyl-CoA -> acetyl-CoA + hexanoyl-CoA | peroxisome | 2.3.1.16 | ODQ76795.1 or ODQ70042.1 or ODQ74452.1 or ODQ76795.1 or ODQ70042.1 or ODQ73140.1 or ODQ74452.1 or ODQ76795.1 | -
r_2237: acyl-CoA oxidase (hexanoyl-CoA) | oxygen + hexanoyl-CoA -> hydrogen peroxide + trans-hex-2-enoyl-CoA | peroxisome | 1.3.3.6 | ODQ73567.1 | -
r_2286: acetyl-CoA C-acyltransferase (stearoyl-CoA) | CoA + 3-oxoicosanoyl-CoA -> acetyl-CoA + stearoyl-CoA | peroxisome | 2.3.1.16 | ODQ76795.1 or ODQ70042.1 or ODQ74452.1 or ODQ76795.1 or ODQ70042.1 or ODQ73140.1 or ODQ74452.1 or ODQ76795.1 | -
r_0124: acyl-CoA oxidase (octadecanoyl-CoA) | oxygen + stearoyl-CoA -> hydrogen peroxide + trans-octadec-2-enoyl-CoA | peroxisome | 1.3.3.6 | ODQ73567.1 | -
r_2287: acetyl-CoA C-acyltransferase (icosanoyl-CoA) | CoA + 3-oxodocosanoyl-CoA -> acetyl-CoA + icosanoyl-CoA | peroxisome | 2.3.1.16 | ODQ76795.1 or ODQ70042.1 or ODQ74452.1 or ODQ76795.1 or ODQ70042.1 or ODQ73140.1 or ODQ74452.1 or ODQ76795.1 | -
r_2239: acyl-CoA oxidase (icosanoyl-CoA) | oxygen + icosanoyl-CoA -> hydrogen peroxide + trans-icos-2-enoyl-CoA | peroxisome | 1.3.3.6 | ODQ73567.1 | -
r_2288: acetyl-CoA C-acyltransferase (docosanoyl-CoA) | CoA + 3-oxotetracosanoyl-CoA -> acetyl-CoA + docosanoyl-CoA | peroxisome | 2.3.1.16 | ODQ76795.1 or ODQ70042.1 or ODQ74452.1 or ODQ76795.1 or ODQ70042.1 or ODQ73140.1 or ODQ74452.1 or ODQ76795.1 | -
r_2240: acyl-CoA oxidase (docosanoyl-CoA) | oxygen + docosanoyl-CoA -> hydrogen peroxide + trans-docos-2-enoyl-CoA | peroxisome | 1.3.3.6 | ODQ73567.1 | -
r_2289: acetyl-CoA C-acyltransferase (cis-tetradec-7-enoyl-CoA) | CoA + 3-oxo-cis-hexadec-9-enoyl-CoA -> acetyl-CoA + cis-tetradec-7-enoyl-CoA | peroxisome | 2.3.1.16 | ODQ76795.1 or ODQ70042.1 or ODQ74452.1 or ODQ76795.1 or ODQ70042.1 or ODQ73140.1 or ODQ74452.1 or ODQ76795.1 | -
r_2243: acyl-CoA oxidase (cis-tetradec-7-enoyl-CoA) | oxygen + cis-tetradec-7-enoyl-CoA -> hydrogen peroxide + trans-2,cis-7-tetradecadienoyl-CoA | peroxisome | 1.3.3.6 | ODQ73567.1 | -
r_2290: acetyl-CoA C-acyltransferase (cis-dodec-5-enoyl-CoA) | CoA + 3-oxo-cis-tetradec-7-enoyl-CoA -> acetyl-CoA + cis-dodec-5-enoyl-CoA | peroxisome | 2.3.1.16 | ODQ76795.1 or ODQ70042.1 or ODQ74452.1 or ODQ76795.1 or ODQ70042.1 or ODQ73140.1 or ODQ74452.1 or ODQ76795.1 | -
r_2244: acyl-CoA oxidase (cis-dodec-5-enoyl-CoA) | oxygen + cis-dodec-5-enoyl-CoA -> hydrogen peroxide + trans-2,cis-5-dodecadienoyl-CoA | peroxisome | 1.3.3.6 | ODQ73567.1 | -
r_2291: acetyl-CoA C-acyltransferase (cis-dec-3-enoyl-CoA) | CoA + 3-oxo-cis-dodec-5-enoyl-CoA -> acetyl-CoA + cis-dec-3-enoyl-CoA | peroxisome | 2.3.1.16 | ODQ76795.1 or ODQ70042.1 or ODQ74452.1 or ODQ76795.1 or ODQ70042.1 or ODQ73140.1 or ODQ74452.1 or ODQ76795.1 | -
r_2292: acetyl-CoA C-acyltransferase (cis-hexadec-7-enoyl-CoA) | CoA + 3-oxo-cis-octadec-9-enoyl-CoA -> acetyl-CoA + cis-hexadec-7-enoyl-CoA | peroxisome | 2.3.1.16 | ODQ76795.1 or ODQ70042.1 or ODQ74452.1 or ODQ76795.1 or ODQ70042.1 or ODQ73140.1 or ODQ74452.1 or ODQ76795.1 | -
r_2246: acyl-CoA oxidase (cis-hexadec-7-enoyl-CoA) | oxygen + cis-hexadec-7-enoyl-CoA -> hydrogen peroxide + trans-2,cis-7-hexadecadienoyl-CoA | peroxisome | 1.3.3.6 | ODQ73567.1 | -
r_2293: acetyl-CoA C-acyltransferase (cis-tetradec-5-enoyl-CoA) | CoA + 3-oxo-cis-hexadec-7-enoyl-CoA -> acetyl-CoA + cis-tetradec-5-enoyl-CoA | peroxisome | 2.3.1.16 | ODQ76795.1 or ODQ70042.1 or ODQ74452.1 or ODQ76795.1 or ODQ70042.1 or ODQ73140.1 or ODQ74452.1 or ODQ76795.1 | -
r_2247: acyl-CoA oxidase (cis-tetradec-5-enoyl-CoA) | oxygen + cis-tetradec-5-enoyl-CoA -> hydrogen peroxide + trans-2,cis-5-tetradecadienoyl-CoA | peroxisome | 1.3.3.6 | ODQ73567.1 | -
r_2294: acetyl-CoA C-acyltransferase (cis-dodec-3-enoyl-CoA) | CoA + 3-oxo-cis-tetradec-5-enoyl-CoA -> acetyl-CoA + cis-dodec-3-enoyl-CoA | peroxisome | 2.3.1.16 | ODQ76795.1 or ODQ70042.1 or ODQ74452.1 or ODQ76795.1 or ODQ70042.1 or ODQ73140.1 or ODQ74452.1 or ODQ76795.1 | -
r_2303: 2,4-dienoyl-CoA reductase (trans-2,trans-4-dodecadienoyl-CoA) | H+ + NADPH + trans-2,trans-4-dodecadienoyl-CoA -> NADP(+) + trans-dodec-3-enoyl-CoA | peroxisome | 1.3.1.34 | ODQ70863.1 or ODQ72610.1 | -
r_0661: isocitrate dehydrogenase (NADP+), peroxisomal | isocitrate + NADP(+) -> 2-oxoglutarate + CO2 + NADPH | peroxisome | 1.1.1.42 | ODQ71238.1 | -
r_2304: 2,4-dienoyl-CoA reductase (trans-2,trans-4-tetradecadienoyl-CoA) | H+ + NADPH + trans-2,trans-4-tetradecadienoyl-CoA -> NADP(+) + trans-tetradec-3-enoyl-CoA | peroxisome | 1.3.1.34 | ODQ70863.1 or ODQ72610.1 | -

Genes: ODQ76795.1, ODQ70042.1, ODQ74452.1, ODQ73140.1, ODQ73567.1, ODQ70843.1, ODQ72430.1, ODQ76496.1, ODQ71374.1, ODQ72377.1, ODQ73170.1, ODQ71238.1, ODQ69215.1, ODQ70612.1, ODQ72613.1, ODQ76182.1, ODQ70863.1, ODQ72610.1